A KEGG organism pathway
Organism: Streptococcus thermophilus S9 (Prokaryotes > Bacteria > Bacilli > Streptococcus)
Derived from the reference map by orthology, which does not show that the pathway is active here.

[Reactions]
- Acetoacetyl-CoA + Acetyl-CoA => (S)-3-Hydroxy-3-methylglutaryl-CoA. (S)-3-Hydroxy-3-methylglutaryl-CoA + CoA <=> Acetyl-CoA + H2O + Acetoacetyl-CoA (R01978, EC 2.3.3.10). Catalysed by hydroxymethylglutaryl-CoA synthase: AVT04_02040.
- Pyruvate => Acetyl-CoA. Acetyl-CoA + Formate <=> CoA + Pyruvate (R00212, EC 2.3.1.54). Catalysed by formate C-acetyltransferase: AVT04_06735.
- Pyruvate => (S)-2-Acetolactate. (S)-2-Acetolactate + CO2 <=> 2 Pyruvate (R00226, EC 2.2.1.6). Catalysed by acetolactate synthase I/II/III large subunit: AVT04_00495, AVT04_05715; acetolactate synthase I/III small subunit: AVT04_05720.
- (S)-2-Acetolactate => (R)-Acetoin. (S)-2-Acetolactate <=> (R)-Acetoin + CO2 (R02948, EC 4.1.1.5). Catalysed by acetolactate decarboxylase: AVT04_00490.

The pathway described above: Butanoate metabolism - Streptococcus thermophilus S9
KEGG pathway sths00650
Class: Metabolism > Carbohydrate metabolism
